Pathway: Degradation of flavonoids - Xylella fastidiosa MUL0034
KEGG pathway xfl00946
Organism: Xylella fastidiosa MUL0034 (Prokaryotes > Bacteria > other Gammaproteobacteria > Xylella)
The steps and any description are KEGG's general ones. This genome's genes are matched to them by orthology.
Only part of this genome's gene assignments is listed here.
Class: Metabolism > Biosynthesis of other secondary metabolites

Flavonoids are polyphenolic compounds with the C6-C3-C6 skeleton structure. Natural flavonoids, including their O-glycoside and C-glycoside forms, are synthesized as plant secondary metabolites and thus ubiquitously found in foods of plant origin. Because of the potential health benefits of dietary flavonoids, there has been much interest in characterizing the involvement of gut microbiome and identifying key metabolites and their interactions. For example, equol metabolized from soy products is known to have estrogenic activity.

Reactions:
  Daidzin => Daidzein. Daidzin + H2O <=> Daidzein + beta-D-Glucose (R13051, EC 3.2.1.21). Catalysed by beta-glucosidase: P303_00710, P303_08280.
  Genistin => Genistein. Genistin + H2O <=> Genistein + beta-D-Glucose (R13052, EC 3.2.1.21). Catalysed by beta-glucosidase: P303_00710, P303_08280.
  Isoquercitrin => Quercetin. Isoquercitrin + H2O <=> Quercetin + beta-D-Glucose (R13065, EC 3.2.1.21). Catalysed by beta-glucosidase: P303_00710, P303_08280.
  Naringenin 7-O-beta-D-glucoside => Naringenin. Naringenin 7-O-beta-D-glucoside + H2O <=> Naringenin + beta-D-Glucose (R13081, EC 3.2.1.21). Catalysed by beta-glucosidase: P303_00710, P303_08280.
